KBase model GCF_000014885.1: Glycerolipid metabolism
Organism: Shewanella piezotolerans WP3
3 reactions and 10 genes.
The model file names no subsystems; reactions are grouped by the subsystem or pathway that their identifiers have in BiGG, VMH, KEGG or MetaCyc, so a group may be only a fragment of its pathway.

1. ATP:glycerol 3-phosphotransferase, EC 2.7.1.30
   ATP + Glycerol <=> ADP + H+ + Glycerol-3-phosphate  (cytosol)
   Genes: SWP_RS09920

2. Glycerol:NAD+ oxidoreductase, EC 1.1.1.-, 1.1.1.1, 1.1.1.21
   NAD + Glycerol <=> NADH + H+ + D-Glyceraldehyde  (cytosol)
   Genes: SWP_RS05795 and SWP_RS04325 and SWP_RS04320 and SWP_RS11825 and SWP_RS01935 and SWP_RS12185

3. D-Glyceraldehyde:NAD+ oxidoreductase, EC 1.2.1.3
   H2O + NAD + D-Glyceraldehyde => NADH + 2 H+ + Glycerate  (cytosol)
   Genes: SWP_RS01940 and SWP_RS04645 and SWP_RS01030

Genes: SWP_RS09920, SWP_RS05795, SWP_RS04325, SWP_RS04320, SWP_RS11825, SWP_RS01935, SWP_RS12185, SWP_RS01940, SWP_RS04645, SWP_RS01030